# Cationic antimicrobial peptide (CAMP) resistance - Nitratidesulfovibrio vulgaris DP4
KEGG pathway dvl01503
Organism: Nitratidesulfovibrio vulgaris DP4 (Prokaryotes > Bacteria > Thermodesulfobacteriota > Nitratidesulfovibrio)
The steps and any description are KEGG's general ones. This genome's genes are matched to them by orthology.
Class: Human Diseases > Drug resistance: antimicrobial

Cationic antimicrobial peptides (CAMPs) play an important role in host defense against microbial infection and are key components of the innate immune response. These are found among all classes of life ranging from prokaryotes to humans. In addition to the natural peptides, thousands of synthetic variants have been produced. CAMPs weaken the integrity of the bacterial inner and outer membranes and subsequently kill bacterial cells. On the other hand, bacteria have developed a number of mechanisms against CAMPs. These resistance mechanisms include decreased affinity to CAMPs by substitution of anionic cell surface constituents with cationic molecules; biosynthesis and crosslinking of cell envelope components; external trapping mechanisms that bind or neutralize the CAMPs by direct secretion of proteins, or the release of CAMPs binding molecules from the host cell surface; membrane efflux pumps; and production of peptidases.

## Interactions and regulation (reference wiring, genes placed by orthology)
Dvul_0497 [acrA]/Dvul_2901 [acrA] binds Dvul_0141 [acrB]/Dvul_0498 [acrB]/Dvul_2900 [acrB].
The complex of Dvul_0497 [acrA]/Dvul_2901 [acrA] + Dvul_0141 [acrB]/Dvul_0498 [acrB]/Dvul_2900 [acrB] binds Dvul_0283 [tolC].
Dvul_0896 [lpxA] activates KDO2-lipid A.

## Genes
Dvul_0892: N-acetylmuramoyl-L-alanine amidase [K01448; EC 3.5.1.28]
Dvul_1611: protease Do [K04771; EC 3.4.21.107]
Dvul_0497: efflux transporter, RND family, MFP subunit [K03585]
Dvul_2901: efflux transporter, RND family, MFP subunit [K03585]
Dvul_0141: transporter, hydrophobe/amphiphile efflux-1 (HAE1) family [K18138]
Dvul_0498: transporter, hydrophobe/amphiphile efflux-1 (HAE1) family [K18138]
Dvul_2900: transporter, hydrophobe/amphiphile efflux-1 (HAE1) family [K18138]
Dvul_0283: outer membrane efflux protein [K12340]
Dvul_0896: acyl-[acyl-carrier-protein]--UDP-N-acetylglucosamine O-acyltransferase [K00677; EC 2.3.1.129]
